One subsystem of Generic genome-scale metabolic model of Homo sapiens (QuantitativeBiology/ai-hackathon-humangem), a genome-scale metabolic model of Homo sapiens: 155 reactions and 106 genes.

1. Unspecific Monooxygenase, EC 1.14.14.1
   benzo[a]pyrene + H+ + NADPH + O2 → H2O + NADP+ + Benzo[A]Pyrene-2,3-Oxide  (cytosol)

2. Microsomal Epoxide Hydrolase, EC 3.3.2.9
   H2O + Benzo[A]Pyrene-2,3-Oxide → Benzo[A]Pyrene-2,3-Diol  (cytosol)
   Genes: EPHX2

3. Unspecific Monooxygenase, EC 1.14.14.1
   benzo[a]pyrene + H+ + NADPH + O2 → H2O + NADP+ + Benzo[A]Pyrene-2,3-Oxide  (endoplasmic reticulum)
   Genes: CYP3A43 or CYP2D6 or CYP3A5 or CYP2C18 or CYP2E1 or CYP2J2 or CYP1B1 or CYP2C9 or CYP2C8 or CYP1A1 or CYP1A2 or CYP4B1 or CYP3A4 or CYP3A7 or CYP2S1 or CYP4F11 or CYP4Z1 or CYP4F12 or CYP4F8 or CYP2B6 or CYP2F1 or CYP2A13 or CYP2A7 or CYP2A6

4. Microsomal Epoxide Hydrolase, EC 3.3.2.9
   H2O + Benzo[A]Pyrene-2,3-Oxide → Benzo[A]Pyrene-2,3-Diol  (endoplasmic reticulum)
   Genes: EPHX1

5. Microsomal Epoxide Hydrolase, EC 3.3.2.9
   H2O + Benzo[A]Pyrene-2,3-Oxide → Benzo[A]Pyrene-2,3-Diol  (peroxisome)
   Genes: EPHX2

6. Microsomal Epoxide Hydrolase, EC 3.3.2.9
   benzo[a]pyrene-4,5-oxide + H2O → 2 H+ + Benzo[A]Pyrene-4,5-Diol  (endoplasmic reticulum)
   Genes: EPHX1

7. Microsomal Epoxide Hydrolase, EC 3.3.2.9
   benzo[a]pyrene-4,5-oxide + H2O → 2 H+ + Benzo[A]Pyrene-4,5-Diol  (peroxisome)
   Genes: EPHX2

8. Microsomal Epoxide Hydrolase, EC 3.3.2.9
   benzo[a]pyrene-9,10-oxide + H2O → 2 H+ + Benzo[A]Pyrene-9,10-Diol  (endoplasmic reticulum)
   Genes: EPHX1

9. Microsomal Epoxide Hydrolase, EC 3.3.2.9
   benzo[a]pyrene-9,10-oxide + H2O → 2 H+ + Benzo[A]Pyrene-9,10-Diol  (peroxisome)
   Genes: EPHX2

10. Unspecific Monooxygenase, EC 1.14.14.1
   7,12-dimethylbenz[a]anthracene + H+ + NADPH + O2 → H2O + NADP+ + 7,12-dimethylbenz[a]anthracene 3,4-oxide  (cytosol)
   Genes: CYP1B1

11. Microsomal Epoxide Hydrolase, EC 3.3.2.9
   H2O + 7,12-dimethylbenz[a]anthracene 3,4-oxide → trans-3,4-dihydro-3,4-dihydroxy-7,12-dimethylbenz[a]anthracene  (cytosol)
   Genes: EPHX1 or EPHX2

12. Unspecific Monooxygenase, EC 1.14.14.1
   H+ + NADPH + O2 + trans-3,4-dihydro-3,4-dihydroxy-7,12-dimethylbenz[a]anthracene → H2O + NADP+ + (1aalpha,2beta,3alpha,11calpha)-1a,2,3,11c-tetrahydro-6,11-dimethylbenzo[6,7]phenanthro[3,4-b]oxirene-2,3-diol  (cytosol)
   Genes: CYP1B1 or CYP1A1
   Evidence: PMID 8555413, 8674051

13. Unspecific Monooxygenase, EC 1.14.14.1
   7,12-dimethylbenz[a]anthracene + H+ + NADPH + O2 → H2O + NADP+ + 7,12-dimethylbenz[a]anthracene 3,4-oxide  (endoplasmic reticulum)
   Genes: CYP3A43 or CYP2D6 or CYP3A5 or CYP2C18 or CYP2E1 or CYP2J2 or CYP1B1 or CYP2C9 or CYP2C8 or CYP1A1 or CYP1A2 or CYP4B1 or CYP3A4 or CYP3A7 or CYP2S1 or CYP4F11 or CYP4F12 or CYP4F8 or CYP2B6 or CYP2F1 or CYP2A13 or CYP2A7 or CYP2A6

14. Microsomal Epoxide Hydrolase, EC 3.3.2.9
   H2O + 7,12-dimethylbenz[a]anthracene 3,4-oxide → trans-3,4-dihydro-3,4-dihydroxy-7,12-dimethylbenz[a]anthracene  (endoplasmic reticulum)
   Genes: EPHX1

15. Unspecific Monooxygenase, EC 1.14.14.1
   H+ + NADPH + O2 + trans-3,4-dihydro-3,4-dihydroxy-7,12-dimethylbenz[a]anthracene → H2O + NADP+ + (1aalpha,2beta,3alpha,11calpha)-1a,2,3,11c-tetrahydro-6,11-dimethylbenzo[6,7]phenanthro[3,4-b]oxirene-2,3-diol  (endoplasmic reticulum)
   Genes: CYP3A43 or CYP2D6 or CYP3A5 or CYP2E1 or CYP2J2 or CYP1B1 or CYP2C9 or CYP2C8 or CYP1A1 or CYP1A2 or CYP4B1 or CYP3A4 or CYP3A7 or CYP2S1 or CYP4F11 or CYP4Z1 or CYP4F12 or CYP4F8 or CYP2B6 or CYP2F1 or CYP2A13 or CYP2A7 or CYP2A6

16. Microsomal Epoxide Hydrolase, EC 3.3.2.9
   H2O + 7,12-dimethylbenz[a]anthracene 3,4-oxide → trans-3,4-dihydro-3,4-dihydroxy-7,12-dimethylbenz[a]anthracene  (peroxisome)
   Genes: EPHX2

17. Unspecific Monooxygenase, EC 1.14.14.1
   H+ + NADPH + O2 + Dibenzo[A,L]Pyrene → H2O + NADP+ + Dibenzo[A,L]Pyrene-11,12-Epoxide  (cytosol)

18. Microsomal Epoxide Hydrolase, EC 3.3.2.9
   H2O + Dibenzo[A,L]Pyrene-11,12-Epoxide → Dibenzo[A,L]Pyrene-11,12-Diol  (cytosol)
   Genes: EPHX2

19. Unspecific Monooxygenase, EC 1.14.14.1
   NADPH + O2 + Dibenzo[A,L]Pyrene-11,12-Diol → H+ + H2O + NADP+ + Dibenzo[A,L]Pyrene-11,12-Diol-13,14-Epoxide  (cytosol)

20. Unspecific Monooxygenase, EC 1.14.14.1
   H+ + NADPH + O2 + Dibenzo[A,L]Pyrene → H2O + NADP+ + Dibenzo[A,L]Pyrene-11,12-Epoxide  (endoplasmic reticulum)
   Genes: CYP3A43 or CYP2D6 or CYP3A5 or CYP2C18 or CYP2E1 or CYP2J2 or CYP1B1 or CYP2C9 or CYP2C8 or CYP1A1 or CYP1A2 or CYP4B1 or CYP3A4 or CYP3A7 or CYP2S1 or CYP4F11 or CYP4Z1 or CYP4F12 or CYP4F8 or CYP2B6 or CYP2F1 or CYP2A13 or CYP2A7 or CYP2A6

21. Microsomal Epoxide Hydrolase, EC 3.3.2.9
   H2O + Dibenzo[A,L]Pyrene-11,12-Epoxide → Dibenzo[A,L]Pyrene-11,12-Diol  (endoplasmic reticulum)
   Genes: EPHX1

22. Unspecific Monooxygenase, EC 1.14.14.1
   NADPH + O2 + Dibenzo[A,L]Pyrene-11,12-Diol → H+ + H2O + NADP+ + Dibenzo[A,L]Pyrene-11,12-Diol-13,14-Epoxide  (endoplasmic reticulum)
   Genes: CYP3A43 or CYP2D6 or CYP3A5 or CYP2C18 or CYP2E1 or CYP2J2 or CYP1B1 or CYP2C9 or CYP2C8 or CYP1A1 or CYP1A2 or CYP4B1 or CYP3A4 or CYP3A7 or CYP2S1 or CYP4F11 or CYP4Z1 or CYP4F12 or CYP4F8 or CYP2B6 or CYP2F1 or CYP2A13 or CYP2A7 or CYP2A6

23. Microsomal Epoxide Hydrolase, EC 3.3.2.9
   H2O + Dibenzo[A,L]Pyrene-11,12-Epoxide → Dibenzo[A,L]Pyrene-11,12-Diol  (peroxisome)
   Genes: EPHX2

24. chloride:hydrogen-peroxide oxidoreductase (hypochlorite-forming), EC 1.11.1.7
   H2O + hypochlorite ⇌ chloride + H+ + H2O2  (cytosol)
   Genes: PRDX6 or EPX or LPO
   Evidence: PMID 10753880

25. peroxidase (hypochlorite), EC 1.11.1.7
   H+ + hypochlorite + nitrite ⇌ H2O + nitryl-chloride  (cytosol)
   Genes: EPX or PXDN or LPO
   Evidence: PMID 9450756

26. Benzpyrene, NADPH:oxygen oxidoreductase (RH-hydroxylating or -epoxidizing), EC 1.14.14.1
   benzo[a]pyrene + H+ + NADPH + O2 → benzo[a]pyrene-9,10-oxide + H2O + NADP+  (cytosol)
   Genes: CYP3A43 or CYP3A5 or CYP2C18 or CYP1B1 or CYP2C9 or CYP2C8 or CYP1A1 or CYP3A4 or CYP3A7 or CYP2C19

27. Microsomal Epoxide Hydrolase, EC 3.3.2.9
   benzo[a]pyrene-9,10-oxide + H2O → 2 H+ + Benzo[A]Pyrene-9,10-Diol  (cytosol)
   Genes: EPHX2

28. benzo[a]pyrene-9,10-oxide to 9-hydroxybenzo[a]pyrene conversion
   benzo[a]pyrene-9,10-oxide → 9-hydroxybenzo[a]pyrene  (cytosol)

29. cytochrome P450 (9-hydroxybenzo[a]pyrene), EC 1.14.14.1
   9-hydroxybenzo[a]pyrene + H+ + NADPH + O2 → 9-hydroxybenzo[a]pyrene-4,5-oxide + H2O + NADP+  (cytosol)
   Genes: CYP3A43 or CYP3A5 or CYP2C18 or CYP1B1 or CYP2C9 or CYP2C8 or CYP1A1 or CYP3A4 or CYP3A7 or CYP2C19

30. Benzpyrene,NADPH:oxygen oxidoreductase (RH-hydroxylating or -epoxidizing), EC 1.14.14.1
   benzo[a]pyrene + H+ + NADPH + O2 → benzo[a]pyrene-7,8-oxide + H2O + NADP+  (cytosol)
   Genes: CYP3A43 or CYP3A5 or CYP2C18 or CYP1B1 or CYP2C9 or CYP2C8 or CYP1A1 or CYP3A4 or CYP3A7 or CYP2C19

31. benzo[a]pyrene-7,8-oxide hydrolase, EC 3.3.2.9
   benzo[a]pyrene-7,8-oxide + H2O ⇌ benzo[a]pyrene-7,8-diol  (cytosol)
   Genes: EPHX1

32. 7,8-dihydro-7-hydroxy-8-S-glutathionyl-benzo[a]pyrene hydrolase, EC 2.5.1.18
   benzo[a]pyrene-7,8-diol + GSH + H+ → 7,8-dihydro-7-hydroxy-8-S-glutathionyl-benzo[a]pyrene + H2O  (cytosol)
   Genes: MGST1 or GSTO2 or GSTP1 or MGST2 or GSTM1 or GSTM5 or GSTM3 or MGST3 or GSTO1 or GSTM4 or GSTA4 or GSTA3 or GSTA5 or GSTK1 or GSTM2 or GSTA1 or GSTA2

33. cytochrome P450 (benzo[a]pyrene-7,8-diol), EC 1.14.14.1
   benzo[a]pyrene-7,8-diol + H+ + NADPH + O2 → benzo[a]pyrene-7,8-dihydrodiol-9,10-oxide + H2O + NADP+  (cytosol)
   Genes: CYP3A43 or CYP3A5 or CYP2C18 or CYP1B1 or CYP2C9 or CYP2C8 or CYP1A1 or CYP3A4 or CYP3A7 or CYP2C19

34. benzpyrene,NADPH:oxygen oxidoreductase (RH-hydroxylating or -epoxidizing), EC 1.14.14.1
   benzo[a]pyrene + H+ + NADPH + O2 → benzo[a]pyrene-4,5-oxide + H2O + NADP+  (cytosol)
   Genes: CYP3A43 or CYP3A5 or CYP2C18 or CYP1B1 or CYP2C9 or CYP2C8 or CYP1A1 or CYP3A4 or CYP3A7 or CYP2C19

35. Microsomal Epoxide Hydrolase, EC 3.3.2.9
   benzo[a]pyrene-4,5-oxide + H2O → 2 H+ + Benzo[A]Pyrene-4,5-Diol  (cytosol)
   Genes: EPHX2

36. glutathione transferase, EC 2.5.1.18
   4,5-dihydro-4-hydroxy-5-S-glutathionyl-benzo[a]pyrene ⇌ benzo[a]pyrene-4,5-oxide + GSH + H+  (cytosol)
   Genes: MGST1 or GSTO2 or GSTP1 or MGST2 or GSTM1 or GSTM5 or GSTM3 or MGST3 or GSTO1 or GSTM4 or GSTA4 or GSTA3 or GSTA5 or GSTK1 or GSTM2 or GSTA1 or GSTA2

37. glutathione transferase, EC 2.5.1.18
   (1R,2S)-naphthalene 1,2-oxide + GSH → (1R)-hydroxy-(2R)-glutathionyl-1,2-dihydronaphthalene + H+  (cytosol)
   Genes: MGST1 or GSTO2 or GSTP1 or MGST2 or GSTM1 or GSTM5 or GSTM3 or MGST3 or GSTO1 or GSTM4 or GSTA4 or GSTA3 or GSTA5 or GSTK1 or GSTM2 or GSTA1 or GSTA2

38. glutathione transferase, EC 2.5.1.18
   (1S,2R)-naphthalene 1,2-oxide + GSH → (1S)-hydroxy-(2S)-glutathionyl-1,2-dihydronaphthalene + H+  (cytosol)
   Genes: MGST1 or GSTO2 or GSTP1 or MGST2 or GSTM1 or GSTM5 or GSTM3 or MGST3 or GSTO1 or GSTM4 or GSTA4 or GSTA3 or GSTA5 or GSTK1 or GSTM2 or GSTA1 or GSTA2

39. glutathione-S-transferase, EC 2.5.1.18
   aflatoxin B1-exo-8,9-epoxide + GSH + H+ → aflatoxin B1-exo-8,9-epoxide-GSH  (cytosol)
   Genes: MGST1 or GSTO2 or GSTP1 or MGST2 or GSTM1 or GSTM5 or GSTM3 or MGST3 or GSTO1 or GSTM4 or GSTA4 or GSTA3 or GSTA5 or GSTK1 or GSTM2 or GSTA1 or GSTA2

40. trichloroethene:glutathione S-(1,2-dichlorovinyl)transferase, EC 2.5.1.18
   GSH + trichloroethene → chloride + H+ + S-(1,2-dichlorovinyl)glutathione  (cytosol)
   Genes: MGST1 or GSTO2 or GSTP1 or MGST2 or GSTM1 or GSTM5 or GSTM3 or MGST3 or GSTO1 or GSTM4 or GSTA4 or GSTA3 or GSTA5 or GSTK1 or GSTM2 or GSTA1 or GSTA2

41. glutathione transferase (bromobenzene-3,4-oxide), EC 2.5.1.18
   bromobenzene-3,4-oxide + GSH + H+ → 3,4-dihydro-3-hydroxy-4-S-glutathionyl bromobenzene  (cytosol)
   Genes: MGST1 or GSTO2 or GSTP1 or MGST2 or GSTM1 or GSTM5 or GSTM3 or MGST3 or GSTO1 or GSTM4 or GSTA4 or GSTA3 or GSTA5 or GSTK1 or GSTM2 or GSTA1 or GSTA2

42. glutathione transferase (bromobenzene-2,3-oxide), EC 2.5.1.18
   bromobenzene-2,3-oxide + GSH + H+ → 2,3-dihydro-2-S-glutathionyl-3-hydroxy bromobenzene  (cytosol)
   Genes: MGST1 or GSTO2 or GSTP1 or MGST2 or GSTM1 or GSTM5 or GSTM3 or MGST3 or GSTO1 or GSTM4 or GSTA4 or GSTA3 or GSTA5 or GSTK1 or GSTM2 or GSTA1 or GSTA2

43. glutathione transferase, EC 2.5.1.18
   1-nitronaphthalene-5,6-oxide + GSH + H+ → 1-nitro-5-hydroxy-6-glutathionyl-5,6-dihydronaphthalene  (cytosol)
   Genes: MGST1 or GSTO2 or GSTP1 or MGST2 or GSTM1 or GSTM5 or GSTM3 or MGST3 or GSTO1 or GSTM4 or GSTA4 or GSTA3 or GSTA5 or GSTK1 or GSTM2 or GSTA1 or GSTA2

44. glutathione transferase, EC 2.5.1.18
   1-nitronaphthalene-5,6-oxide + GSH + H+ → 1-nitro-5-glutathionyl-6-hydroxy-5,6-dihydronaphthalene  (cytosol)
   Genes: MGST1 or GSTO2 or GSTP1 or MGST2 or GSTM1 or GSTM5 or GSTM3 or MGST3 or GSTO1 or GSTM4 or GSTA4 or GSTA3 or GSTA5 or GSTK1 or GSTM2 or GSTA1 or GSTA2

45. glutathione transferase, EC 2.5.1.18
   1-nitronaphthalene-7,8-oxide + GSH + H+ → 1-nitro-7-hydroxy-8-glutathionyl-7,8-dihydronaphthalene  (cytosol)
   Genes: MGST1 or GSTO2 or GSTP1 or MGST2 or GSTM1 or GSTM5 or GSTM3 or MGST3 or GSTO1 or GSTM4 or GSTA4 or GSTA3 or GSTA5 or GSTK1 or GSTM2 or GSTA1 or GSTA2

46. glutathione transferase, EC 2.5.1.18
   1-nitronaphthalene-7,8-oxide + GSH + H+ → 1-nitro-7-glutathionyl-8-hydroxy-7,8-dihydronaphthalene  (cytosol)
   Genes: MGST1 or GSTO2 or GSTP1 or MGST2 or GSTM1 or GSTM5 or GSTM3 or MGST3 or GSTO1 or GSTM4 or GSTA4 or GSTA3 or GSTA5 or GSTK1 or GSTM2 or GSTA1 or GSTA2

47. glutathione transferase (2,2-dichloroacetaldehyde), EC 2.5.1.18
   2,2-dichloroacetaldehyde + GSH + H+ → S-(2,2-dichloro-1-hydroxy)ethyl glutathione  (cytosol)
   Genes: MGST1 or GSTO2 or GSTP1 or MGST2 or GSTM1 or GSTM5 or GSTM3 or MGST3 or GSTO1 or GSTM4 or GSTA4 or GSTA3 or GSTA5 or GSTK1 or GSTM2 or GSTA1 or GSTA2

48. glutathione transferase, EC 2.5.1.18
   1,1-dichloroethylene epoxide + GSH → 2-(S-glutathionyl)acetyl chloride + chloride + H+  (cytosol)
   Genes: MGST1 or GSTO2 or GSTP1 or MGST2 or GSTM1 or GSTM5 or GSTM3 or MGST3 or GSTO1 or GSTM4 or GSTA4 or GSTA3 or GSTA5 or GSTK1 or GSTM2 or GSTA1 or GSTA2

49. glutathione transferase, EC 2.5.1.18
   2-(S-glutathionyl)acetyl chloride + GSH → 2-(S-glutathionyl)acetyl glutathione + chloride + H+  (cytosol)
   Genes: MGST1 or GSTO2 or GSTP1 or MGST2 or GSTM1 or GSTM5 or GSTM3 or MGST3 or GSTO1 or GSTM4 or GSTA4 or GSTA3 or GSTA5 or GSTK1 or GSTM2 or GSTA1 or GSTA2

50. 2-(S-glutathionyl)acetyl glutathione hydrolysis
   2-(S-glutathionyl)acetyl glutathione + H2O → 2-S-glutathionyl acetate + GSH  (cytosol)

51. chloroacetyl-chloride:glutathione S-chloroacetyltransferase, EC 2.5.1.18
   chloroacetyl chloride + GSH → chloride + H+ + S-(2-chloroacetyl)glutathione  (cytosol)
   Genes: MGST1 or GSTO2 or GSTP1 or MGST2 or GSTM1 or GSTM5 or GSTM3 or MGST3 or GSTO1 or GSTM4 or GSTA4 or GSTA3 or GSTA5 or GSTK1 or GSTM2 or GSTA1 or GSTA2

52. 2-bromoacetaldehyde:glutathione S-(formylmethyl)transferase, EC 2.5.1.18
   2-bromoacetaldehyde + GSH → 2 H+ + bromide + S-(formylmethyl)glutathione  (cytosol)
   Genes: MGST1 or GSTO2 or GSTP1 or MGST2 or GSTM1 or GSTM5 or GSTM3 or MGST3 or GSTO1 or GSTM4 or GSTA4 or GSTA3 or GSTA5 or GSTK1 or GSTM2 or GSTA1 or GSTA2

53. S-(formylmethyl)glutathione to S-(2-hydroxyethyl)glutathione conversion
   3 H+ + S-(formylmethyl)glutathione → S-(2-hydroxyethyl)glutathione  (cytosol)

54. 1,2-dibromoethane:glutathione ethylenetransferase (episulfonium-forming), EC 2.5.1.18
   1,2-dibromoethane + GSH → glutathione episulfonium ion + 2 H+ + 2 bromide  (cytosol)
   Genes: MGST1 or GSTO2 or GSTP1 or MGST2 or GSTT2B or GSTM1 or GSTM5 or GSTM3 or MGST3 or GSTO1 or GSTM4 or GSTA4 or GSTA3 or GSTA5 or GSTK1 or GSTM2 or GSTA1 or GSTA2

55. glutathione episulfonium ion hydrolysis
   glutathione episulfonium ion + H2O → S-(2-hydroxyethyl)glutathione  (cytosol)

56. 2-(S-glutathionyl)acetyl chloride hydrolysis
   2-(S-glutathionyl)acetyl chloride + H2O → 2-S-glutathionyl acetate + chloride + H+  (cytosol)

57. naphthalene, NADPH:oxygen oxidoreductase (RH-hydroxylating or -epoxidizing), EC 1.14.14.1
   H+ + NADPH + naphthalene + O2 → (1R,2S)-naphthalene 1,2-oxide + H2O + NADP+  (cytosol)
   Genes: CYP3A43 or CYP3A5 or CYP2C18 or CYP1B1 or CYP2C9 or CYP2C8 or CYP1A1 or CYP3A4 or CYP3A7 or CYP2C19

58. (1R,2S)-naphthalene 1,2-oxide hydrolase, EC 3.3.2.9
   (1R,2S)-naphthalene 1,2-oxide + H2O → 1,2-dihydronaphthalene-1,2-diol  (cytosol)
   Genes: EPHX1

59. 1,2-Dihydronaphthalene-1,2-diol dehydrogenase, EC 1.3.1.20
   1,2-dihydronaphthalene-1,2-diol + NADP+ → H+ + NADPH + naphthalene-1,2-diol  (cytosol)
   Genes: DHDH or AKR1C2 or AKR1C1 or AKR1C3 or AKR1C4

60. naphthalene-1,2-diol to 1,2-naphthoquinone conversion
   naphthalene-1,2-diol → 1,2-naphthoquinone + 2 H+  (cytosol)

61. 1,2-dihydronaphthalene-1,2-diol hydroxylation
   1,2-dihydronaphthalene-1,2-diol + H+ + NADPH + O2 → 1,2-dihydroxy-3,4-epoxy-1,2,3,4-tetrahydronaphthalene + H2O + NADP+  (cytosol)

62. (1R,2S)-naphthalene 1,2-oxide to 1-naphthol conversion
   (1R,2S)-naphthalene 1,2-oxide → 1-naphthol  (cytosol)

63. 1-naphthol hydroxylation
   1-naphthol + H+ + NADPH + O2 → 1,4-dihydroxynaphthalene + H2O + NADP+  (cytosol)

64. 1,4-dihydroxynaphthalene to 1,4-naphthoquinone conversion
   1,4-dihydroxynaphthalene → 1,4-naphthoquinone + 2 H+  (cytosol)

65. (1R,2S)-naphthalene 1,2-oxide to 2-naphthol conversion
   (1R,2S)-naphthalene 1,2-oxide → 2-naphthol  (cytosol)

66. beta-Naphthol, NADPH:oxygen oxidoreductase (RH-hydroxylating or -epoxidizing)
   2-naphthol + H+ + NADPH + O2 → H2O + NADP+ + naphthalene-1,2-diol  (cytosol)

67. Naphthalene, NADPH:oxygen oxidoreductase (RH-hydroxylating or -epoxidizing), EC 1.14.14.1
   H+ + NADPH + naphthalene + O2 → (1S,2R)-naphthalene 1,2-oxide + H2O + NADP+  (cytosol)
   Genes: CYP3A43 or CYP3A5 or CYP2C18 or CYP1B1 or CYP2C9 or CYP2C8 or CYP1A1 or CYP3A4 or CYP3A7 or CYP2C19

68. (1S,2R)-naphthalene 1,2-oxide hydrolase, EC 3.3.2.9
   (1S,2R)-naphthalene 1,2-oxide + H2O → 1,2-dihydronaphthalene-1,2-diol  (cytosol)
   Genes: EPHX1

69. (1S,2R)-naphthalene 1,2-oxide to 1-naphthol conversion
   (1S,2R)-naphthalene 1,2-oxide → 1-naphthol  (cytosol)

70. (1S,2R)-naphthalene 1,2-oxide to 2-naphthol conversion
   (1S,2R)-naphthalene 1,2-oxide → 2-naphthol  (cytosol)

71. unspecific monooxygenase (aflatoxin B1), EC 1.14.14.1
   aflatoxin B1 + H+ + NADPH + O2 → aflatoxin Q1 + H2O + NADP+  (cytosol)
   Genes: CYP3A43 or CYP3A5 or CYP2C18 or CYP1B1 or CYP2C9 or CYP2C8 or CYP1A1 or CYP3A4 or CYP3A7 or CYP2C19

72. cytochrome P450 (aflatoxin B1), EC 1.14.14.1
   aflatoxin B1 + H+ + NADPH + O2 → aflatoxin M1 + H2O + NADP+  (cytosol)
   Genes: CYP1A2

73. unspecific monooxygenase (aflatoxin M1), EC 1.14.14.1
   aflatoxin M1 + H+ + NADPH + O2 ⇌ aflatoxin M1-8,9-epoxide + H2O + NADP+  (cytosol)
   Genes: CYP3A43 or CYP3A5 or CYP1B1 or CYP2C9 or CYP2C8 or CYP1A1 or CYP3A4 or CYP3A7 or CYP2C19

74. cytochrome P450 (aflatoxin B1), EC 1.14.14.1
   aflatoxin B1 + H+ + NADPH + O2 → aflatoxin B1-endo-8,9-epoxide + H2O + NADP+  (cytosol)
   Genes: CYP1A2

75. unspecific monooxygenase (aflatoxin B1), EC 1.14.14.1
   aflatoxin B1 + H+ + NADPH + O2 → aflatoxin B1-exo-8,9-epoxide + H2O + NADP+  (cytosol)
   Genes: CYP3A43 or CYP3A5 or CYP1B1 or CYP2C9 or CYP2C8 or CYP1A1 or CYP3A4 or CYP3A7 or CYP2C19

76. epoxide hydrolase, EC 3.3.2.9
   aflatoxin B1-exo-8,9-epoxide + H2O → aflatoxin B1 diol  (cytosol)
   Genes: EPHX1

77. aflatoxin B1 diol to aflatoxin B1 dialdehyde conversion
   aflatoxin B1 diol → aflatoxin B1 dialdehyde + H+  (cytosol)

78. D-arabinitol 4-dehydrogenase (aflatoxin B1 dialdehyde), EC 1.1.1.11
   aflatoxin B1 dialdehyde + 2 H+ → 1,2,3,4-tetrahydro-alpha,7-dihydroxy-beta-(hydroxymethyl)-9-methoxy-3,4-dioxocyclopenta[c][1]benzopyran-6-propanal  (cytosol)
   Genes: AKR7A2 or AKR7A3

79. D-arabinitol 4-dehydrogenase, EC 1.1.1.11
   1,2,3,4-tetrahydro-alpha,7-dihydroxy-beta-(hydroxymethyl)-9-methoxy-3,4-dioxocyclopenta[c][1]benzopyran-6-propanal + 3 H+ → 6-[2,3-dihydroxy-1-(hydroxymethyl)propyl]-1,2-dihydro-7-hydroxy-9-methoxy-cyclopenta[c][1]benzopyran-3,4-dione  (cytosol)
   Genes: AKR7A2 or AKR7A3

80. D-arabinitol 4-dehydrogenase (aflatoxin B1 dialdehyde), EC 1.1.1.11
   aflatoxin B1 dialdehyde + 2 H+ → alpha-(1,2-dihydroxyethyl)-1,2,3,4-tetrahydro-7-hydroxy-9-methoxy-3,4-dioxocyclopenta[c][1]benzopyran-6-acetaldehyde  (cytosol)
   Genes: AKR7A2 or AKR7A3

81. D-arabinitol 4-dehydrogenase, EC 1.1.1.11
   alpha-(1,2-dihydroxyethyl)-1,2,3,4-tetrahydro-7-hydroxy-9-methoxy-3,4-dioxocyclopenta[c][1]benzopyran-6-acetaldehyde + 3 H+ → 6-[2,3-dihydroxy-1-(hydroxymethyl)propyl]-1,2-dihydro-7-hydroxy-9-methoxy-cyclopenta[c][1]benzopyran-3,4-dione  (cytosol)
   Genes: AKR7A2 or AKR7A3

82. trichloroethene, NADPH:oxygen oxidoreductase (RH-hydroxylating or -epoxidizing), EC 1.14.14.1
   H+ + NADPH + O2 + trichloroethene → H2O + NADP+ + TAG epoxide  (cytosol)
   Genes: CYP3A43 or CYP3A5 or CYP2C18 or CYP1B1 or CYP2C9 or CYP2C8 or CYP1A1 or CYP3A4 or CYP3A7 or CYP2C19

83. TAG epoxide to dichloroacetyl chloride conversion
   TAG epoxide → dichloroacetyl chloride  (cytosol)

84. dichloroacetyl chloride hydroxylation
   dichloroacetyl chloride + 2 NADPH + O2 → chloride + dichloroacetate + H2O + 2 NADP+  (cytosol)

85. trichloroethene, NADPH:oxygen oxidoreductase (RH-hydroxylating or -epoxidizing), EC 1.14.14.1
   H+ + NADPH + O2 + trichloroethene → chloral + H2O + NADP+  (cytosol)
   Genes: CYP3A43 or CYP3A5 or CYP2C18 or CYP1B1 or CYP2C9 or CYP2C8 or CYP1A1 or CYP3A4 or CYP3A7 or CYP2C19

86. chloral hydrolysis
   chloral + H2O → chloral hydrate  (cytosol)

87. Chloral:NAD(P)+ oxidoreductase, EC 1.2.1.5
   chloral hydrate + NAD+ → 2 H+ + NADH + trichloroacetate  (cytosol)
   Genes: ALDH3B1 or ALDH3A1 or ALDH3B2 or ALDH1A3

88. trichloroacetate reduction
   NADPH + trichloroacetate → chloride + dichloroacetate + NADP+  (cytosol)

89. trichloroethanol:NAD+ oxidoreductase, EC 1.1.1.1
   chloral hydrate + H+ + NADH → H2O + NAD+ + trichloroethanol  (cytosol)
   Genes: ADH6 or ADH1A or ADH7 or ADH5 or ADH4 or ADH1C

90. trichloroethanol, NADPH:oxygen oxidoreductase (RH-hydroxylating or -epoxidizing), EC 1.14.14.1
   H+ + 2 NADPH + 2 O2 + trichloroethanol → 3 H2O + 2 NADP+ + trichloroacetate  (cytosol)
   Genes: CYP3A43 or CYP3A5 or CYP2C18 or CYP1B1 or CYP2C9 or CYP2C8 or CYP1A1 or CYP3A4 or CYP3A7 or CYP2C19

91. UDP-glucuronate beta-D-glucuronosyltransferase, EC 2.4.1.17
   trichloroethanol + UDP-glucuronate → H+ + trichloroethanol glucuronide + UDP  (cytosol)
   Genes: UGT2B10 or UGT2A3 or UGT2B28 or UGT3A1 or UGT2B4 or UGT1A6 or UGT3A2 or UGT2B7 or UGT2A1 or UGT2B15 or UGT2B17 or UGT2B11 or UGT1A5 or UGT1A9 or UGT1A1 or UGT1A8 or UGT1A10 or UGT1A3 or UGT1A7 or UGT1A4

92. bromobenzene, NADPH:oxygen oxidoreductase (RH-hydroxylating or -epoxidizing), EC 1.14.14.1
   bromobenzene + H+ + NADPH + O2 → bromobenzene-3,4-oxide + H2O + NADP+  (cytosol)
   Genes: CYP3A43 or CYP3A5 or CYP2C18 or CYP1B1 or CYP2C9 or CYP2C8 or CYP1A1 or CYP3A4 or CYP3A7 or CYP2C19

93. bromobenzene-3,4-oxide hydrolase, EC 3.3.2.9
   bromobenzene-3,4-oxide + H2O → bromobenzene-3,4-dihydrodiol  (cytosol)
   Genes: EPHX1

94. bromobenzene-3,4-dihydrodiol to 4-bromocatechol conversion
   bromobenzene-3,4-dihydrodiol → 4-bromocatechol + 2 H+  (cytosol)

95. 4-bromocatechol to 4-bromo-3,5-cyclohexadiene-1,2-dione conversion
   4-bromocatechol → 4-bromo-3,5-cyclohexadiene-1,2-dione + 2 H+  (cytosol)

96. bromobenzene-3,4-oxide to 4-bromophenol conversion
   bromobenzene-3,4-oxide → 4-bromophenol  (cytosol)
   Evidence: PMID 6144485

97. 4-bromophenol, NADPH:oxygen oxidoreductase (RH-hydroxylating or -epoxidizing), EC 1.14.14.1
   4-bromophenol + H+ + NADPH + O2 → 4-bromophenol-2,3-epoxide + H2O + NADP+  (cytosol)
   Genes: CYP2E1

98. 4-bromophenol-2,3-epoxide to 4-bromocatechol conversion
   4-bromophenol-2,3-epoxide → 4-bromocatechol  (cytosol)
   Evidence: PMID 6145555

99. bromobenzene, NADPH:oxygen oxidoreductase (RH-hydroxylating or -epoxidizing), EC 1.14.14.1
   bromobenzene + H+ + NADPH + O2 ⇌ bromobenzene-2,3-oxide + H2O + NADP+  (cytosol)
   Genes: CYP3A43 or CYP3A5 or CYP2C18 or CYP1B1 or CYP2C9 or CYP2C8 or CYP1A1 or CYP3A4 or CYP3A7 or CYP2C19

100. 2-bromophenol to bromobenzene-2,3-oxide conversion
   2-bromophenol ⇌ bromobenzene-2,3-oxide  (cytosol)

101. bromobenzene-2,3-oxide hydrolase, EC 3.3.2.9
   bromobenzene-2,3-oxide + H2O → bromobenzene-2,3-dihydrodiol  (cytosol)
   Genes: EPHX1

102. unspecific monooxygenase (7,12-dimethylbenz[a]anthracene), EC 1.14.14.1
   7,12-dimethylbenz[a]anthracene + H+ + NADPH + O2 → 7-hydroxymethyl-12-methylbenz[a]anthracene + H2O + NADP+  (cytosol)
   Genes: CYP3A43 or CYP3A5 or CYP1B1 or CYP2C9 or CYP2C8 or CYP1A1 or CYP3A4 or CYP3A7 or CYP2C19

103. sulfotransferase, EC 2.8.2.14
   7-hydroxymethyl-12-methylbenz[a]anthracene + PAPS → 7-hydroxymethyl-12-methylbenz[a]anthracene sulfate + PAP  (cytosol)
   Genes: SULT2A1

104. unspecific monooxygenase (7,12-dimethylbenz[a]anthracene), EC 1.14.14.1
   7,12-dimethylbenz[a]anthracene + H+ + NADPH + O2 → 7,12-dimethylbenz[a]anthracene 5,6-oxide + H2O + NADP+  (cytosol)
   Genes: CYP3A43 or CYP3A5 or CYP2C18 or CYP1B1 or CYP2C9 or CYP2C8 or CYP1A1 or CYP3A4 or CYP3A7 or CYP2C19

105. microsomal epoxide hydrolase, EC 3.3.2.9
   7,12-dimethylbenz[a]anthracene 5,6-oxide + H2O → trans-5,6-dihydro-5,6-dihydroxy-7,12-dimethylbenz[a]anthracene  (cytosol)
   Genes: EPHX1

106. carbonyl reductase, EC 1.1.1.146, 1.1.1.184, 1.3.1.20
   4-(n-nitrosomethylamino)-1-(3-pyridyl)-1-butanone + H+ + NADPH → 4-(methylnitrosamino)-1-(3-pyridyl)-1-butanol + NADP+  (cytosol)
   Genes: DHDH or AKR1C2 or CBR1 or CBR3 or AKR1C1 or AKR1C3 or AKR1C4

107. cytochrome P450 (4-(methylnitrosamino)-1-(3-pyridyl)-1-butanol), EC 1.14.14.1
   4-(methylnitrosamino)-1-(3-pyridyl)-1-butanol + H+ + NADPH + O2 → 1-(methylnitrosoamino)-4-(3-pyridinyl)-1,4-butanediol + H2O + NADP+  (cytosol)
   Genes: CYP2A13

108. 1-(methylnitrosoamino)-4-(3... to 5-(3-pyridyl)-2-hydroxytetrahyd... conversion
   1-(methylnitrosoamino)-4-(3-pyridinyl)-1,4-butanediol → 5-(3-pyridyl)-2-hydroxytetrahydrofuran + N-nitrosomethanamine  (cytosol)

109. 5-(3-pyridyl)-2-hydroxytetrahydrofuran hydroxylation
   5-(3-pyridyl)-2-hydroxytetrahydrofuran + NADPH + O2 → gamma-hydroxy-3-pyridinebutanoate + H2O + NADP+  (cytosol)

110. cytochrome P450 (4-(methylnitrosamino)-1-(3-pyridyl)-1-butanol), EC 1.14.14.1
   4-(methylnitrosamino)-1-(3-pyridyl)-1-butanol + H+ + NADPH + O2 → alpha-[3-[(hydroxymethyl)nitrosoamino]propyl]-3-pyridinemethanol + H2O + NADP+  (cytosol)
   Genes: CYP2A13

111. alpha-[3-[(hydroxymethyl)nitros... to alpha-[3-(nitrosoamino)propyl]... conversion
   alpha-[3-[(hydroxymethyl)nitrosoamino]propyl]-3-pyridinemethanol → alpha-[3-(nitrosoamino)propyl]-3-pyridinemethanol + formaldehyde  (cytosol)

112. alpha-[3-(nitrosoamino)propyl]... to 1-(3-pyridinyl)-1,4-butanediol conversion
   alpha-[3-(nitrosoamino)propyl]-3-pyridinemethanol → 1-(3-pyridinyl)-1,4-butanediol + nitrogen  (cytosol)

113. 1-(3-pyridinyl)-1,4-butanediol hydroxylation
   1-(3-pyridinyl)-1,4-butanediol + NADPH + O2 → gamma-hydroxy-3-pyridinebutanoate + 2 H+ + H2O + NADP+  (cytosol)

114. glucuronosyltransferase (4-(methylnitrosamino)-1-(3-pyridyl)-1-butanol), EC 2.4.1.17
   4-(methylnitrosamino)-1-(3-pyridyl)-1-butanol + UDP-glucuronate → 4-(methylnitrosamino)-1-(3-pyridyl)-1-butanol glucuronide + UDP  (cytosol)
   Genes: UGT2B10 or UGT2A3 or UGT2B28 or UGT3A1 or UGT2B4 or UGT1A6 or UGT3A2 or UGT2B7 or UGT2A1 or UGT2B15 or UGT2B17 or UGT2B11 or UGT1A5 or UGT1A9 or UGT1A1 or UGT1A8 or UGT1A10 or UGT1A3 or UGT1A7 or UGT1A4

115. glucuronosyltransferase (4-(methylnitrosamino)-1-(3-pyridyl)-1-butanol), EC 2.4.1.17
   4-(methylnitrosamino)-1-(3-pyridyl)-1-butanol + UDP-glucuronate → NNAL-N-glucuronide + UDP  (cytosol)
   Genes: UGT2B10 or UGT2A3 or UGT2B28 or UGT3A1 or UGT2B4 or UGT1A6 or UGT3A2 or UGT2B7 or UGT2A1 or UGT2B15 or UGT2B17 or UGT2B11 or UGT1A5 or UGT1A9 or UGT1A1 or UGT1A8 or UGT1A10 or UGT1A3 or UGT1A7 or UGT1A4

116. 4-(methylnitrosamino)-1-(3-pyridyl)-1-butanol hydroxylation
   4-(methylnitrosamino)-1-(3-pyridyl)-1-butanol + H+ + NADPH + O2 → 4-(methylnitrosamino)-1-(3-pyridyl-N-oxide)-1-butanol + H2O + NADP+  (cytosol)

117. unspecific monooxygenase (4-(n-nitrosomethylamino)-1-(3-pyridyl)-1-butanone), EC 1.14.14.1
   4-(n-nitrosomethylamino)-1-(3-pyridyl)-1-butanone + H+ + NADPH + O2 → 4-[(hydroxymethyl)nitrosoamino]-1-(3-pyridinyl)-1-butanone + H2O + NADP+  (cytosol)
   Genes: CYP3A43 or CYP3A5 or CYP2C18 or CYP1B1 or CYP2C9 or CYP2C8 or CYP1A1 or CYP3A4 or CYP3A7 or CYP2C19

118. 4-[(hydroxymethyl)nitrosoamino]... to 4-(nitrosoamino)-1-(3... conversion
   4-[(hydroxymethyl)nitrosoamino]-1-(3-pyridinyl)-1-butanone → 4-(nitrosoamino)-1-(3-pyridinyl)-1-butanone + formaldehyde  (cytosol)

119. 4-(nitrosoamino)-1-(3... to 4-hydroxy-1-(3-pyridinyl)-1... conversion
   4-(nitrosoamino)-1-(3-pyridinyl)-1-butanone → 4-hydroxy-1-(3-pyridinyl)-1-butanone + nitrogen  (cytosol)

120. 4-hydroxy-1-(3-pyridinyl)-1-butanone hydroxylation
   4-hydroxy-1-(3-pyridinyl)-1-butanone + NADPH + O2 → 3-succinoylpyridine + H+ + H2O + NADP+  (cytosol)

121. unspecific monooxygenase (4-(n-nitrosomethylamino)-1-(3-pyridyl)-1-butanone), EC 1.14.14.1
   4-(n-nitrosomethylamino)-1-(3-pyridyl)-1-butanone + H+ + NADPH + O2 → 4-hydroxy-4-(methylnitrosoamino)-1-(3-pyridinyl)-1-butanone + H2O + NADP+  (cytosol)
   Genes: CYP2D6 or CYP2E1 or CYP2A13 or CYP2A7 or CYP2A6

122. 4-hydroxy-4-(methylnitrosoamino... to 4-oxo-1-(3-pyridyl)-1-butanone conversion
   4-hydroxy-4-(methylnitrosoamino)-1-(3-pyridinyl)-1-butanone → 4-oxo-1-(3-pyridyl)-1-butanone + N-nitrosomethanamine  (cytosol)

123. 4-oxo-1-(3-pyridyl)-1-butanone hydroxylation
   4-oxo-1-(3-pyridyl)-1-butanone + H+ + NADPH + O2 → 3-succinoylpyridine + H2O + NADP+  (cytosol)

124. 4-(n-nitrosomethylamino)-1-(3-pyridyl)-1-butanone hydroxylation
   4-(n-nitrosomethylamino)-1-(3-pyridyl)-1-butanone + H+ + NADPH + O2 → 4-(methylnitrosamino)-1-(1-oxido-3-pyridinyl)-1-butanone + H2O + NADP+  (cytosol)

125. cytochrome P450 (1-nitronaphthalene), EC 1.14.14.1
   1-nitronaphthalene + 2 H+ + NADPH + O2 → 1-nitronaphthalene-5,6-oxide + H2O + NADP+  (cytosol)
   Genes: CYP3A43 or CYP3A5 or CYP2C18 or CYP1B1 or CYP2C9 or CYP2C8 or CYP1A1 or CYP3A4 or CYP3A7 or CYP2C19

126. 1-nitronaphthalene-5,6-oxide hydrolase, EC 3.3.2.9
   1-nitronaphthalene-5,6-oxide + H2O → 1-nitro-5,6-dihydroxy-dihydronaphthalene  (cytosol)
   Genes: EPHX1

127. cytochrome P450 (1-nitronaphthalene), EC 1.14.14.1
   1-nitronaphthalene + 2 H+ + NADPH + O2 → 1-nitronaphthalene-7,8-oxide + H2O + NADP+  (cytosol)
   Genes: CYP3A43 or CYP3A5 or CYP2C18 or CYP1B1 or CYP2C9 or CYP2C8 or CYP1A1 or CYP3A4 or CYP3A7 or CYP2C19

128. 1-nitronaphthalene to 1-nitrosonaphthalene conversion
   1-nitronaphthalene + 3 H+ → 1-nitrosonaphthalene + H2O  (cytosol)

129. 1-nitrosonaphthalene to N-hydroxy-1-aminonaphthalene conversion
   1-nitrosonaphthalene + 2 H+ → N-hydroxy-1-aminonaphthalene  (cytosol)

130. N-hydroxy-1-aminonaphthalene to 1-naphthylamine conversion
   2 H+ + N-hydroxy-1-aminonaphthalene → 1-naphthylamine + H2O  (cytosol)

131. cytochrome P450 (1,1-dichloroethylene), EC 1.14.14.1
   1,1-dichloroethylene + H+ + NADPH + O2 → 2,2-dichloroacetaldehyde + H2O + NADP+  (cytosol)
   Genes: CYP3A43 or CYP3A5 or CYP2C18 or CYP1B1 or CYP2C9 or CYP2C8 or CYP1A1 or CYP3A4 or CYP3A7 or CYP2C19

132. 2,2-dichloroacetaldehyde hydrolysis
   2,2-dichloroacetaldehyde + H2O → 2,2-dichloro-1,1-ethanediol  (cytosol)

133. cytochrome P450 (1,1-dichloroethylene), EC 1.14.14.1
   1,1-dichloroethylene + H+ + NADPH + O2 → 1,1-dichloroethylene epoxide + H2O + NADP+  (cytosol)
   Genes: CYP3A43 or CYP3A5 or CYP2C18 or CYP1B1 or CYP2C9 or CYP2C8 or CYP1A1 or CYP3A4 or CYP3A7 or CYP2C19

134. cytochrome P450 (1,1-dichloroethylene), EC 1.14.14.1
   1,1-dichloroethylene + H+ + NADPH + O2 → chloroacetyl chloride + H2O + NADP+  (cytosol)
   Genes: CYP3A43 or CYP3A5 or CYP1B1 or CYP2C9 or CYP2C8 or CYP1A1 or CYP3A4 or CYP3A7 or CYP2C19

135. chloroacetyl chloride hydrolysis
   chloroacetyl chloride + H2O → chloride + chloroacetic acid + 2 H+  (cytosol)

136. 1,2-dibromoethane,NADPH:oxygen oxidoreductase (RH-hydroxylating or -epoxidizing), EC 1.14.14.1
   1,2-dibromoethane + NADPH + O2 → 2-bromoacetaldehyde + H2O + bromide + NADP+  (cytosol)
   Genes: CYP2E1

137. aryl sulfotransferase (PAPS), EC 2.8.2.1
   PAPS + PNP → 4-nitrophenyl-sulfate + H+ + PAP  (cytosol)
   Genes: SULT1A1 or SULT1A2 or SULT1A4 or SULT1A3

138. cytochrome P450 (debrisoquin), EC 1.14.13.-
   debrisoquin + H+ + NADPH + O2 → 4-hydroxy-debrisoquine + H2O + NADP+  (cytosol)
   Genes: CYP2C9 or CYP2C19

139. cytochrome P450 (PNP), EC 1.14.13.-
   H+ + NADPH + O2 + PNP → 4-nitrocatechol + H2O + NADP+  (cytosol)
   Genes: CYP2E1 or CYP3A4
   Evidence: PMID 9348445

140. alkane 1-monooxygenase (lauric acid), EC 1.14.15.3
   H+ + lauric acid + NADPH + O2 → 12-hydroxydodecanoic acid + H2O + NADP+  (cytosol)
   Genes: CYP4A22 or CYP4A11

141. alkane 1-monooxygenase (myristic acid), EC 1.14.15.3
   H+ + myristic acid + NADPH + O2 → 14-hydroxytetradecanoic acid + H2O + NADP+  (cytosol)
   Genes: CYP4A22 or CYP4A11

142. Hexadecanoic acid:fatty acid omega-hydroxylase, EC 1.14.15.3
   H+ + NADPH + O2 + palmitate → 16-hydroxyhexadecanoic acid + H2O + NADP+  (cytosol)
   Genes: CYP4A22 or CYP4A11 or CYP4V2
   Evidence: PMID 19661213

143. unspecific monooxygenase (coumarin), EC 1.14.14.1
   coumarin + H+ + NADPH + O2 → H2O + NADP+ + umbelliferone  (cytosol)
   Genes: CYP2A13 or CYP2A7 or CYP2A6

144. cytochrome P450 (antipyrine), EC 1.14.14.1
   antipyrine + H+ + NADPH + 0.5 O2 → edaravone + methanol + NADP+  (cytosol)
   Genes: CYP2C18

145. cytochrome P450 (omeprazole), EC 1.14.13.-
   H+ + NADPH + O2 + omeprazole → 5-hydroxy-omeprazole + H2O + NADP+  (cytosol)
   Genes: CYP2C19

146. cytochrome P450 (paclitaxel), EC 1.14.14.1
   H+ + NADPH + O2 + paclitaxel → 6-hydroxypaclitaxel + H2O + NADP+  (cytosol)
   Genes: CYP2C8

147. cytochrome P450 (tolbutamide), EC 1.14.13.-
   H+ + NADPH + O2 + tolbutamide → 4-hydroxy-tolbutamide + H2O + NADP+  (cytosol)
   Genes: CYP2C9

148. cytochrome P450 (nifedipine), EC 1.14.13.32
   H+ + NADPH + nifedipine + O2 → H2O + hydroxy-nifedipine + NADP+  (cytosol)
   Genes: CYP3A4

149. cytochrome P450 (ebastine), EC 1.14.14.1
   ebastine + H+ + NADPH + O2 → H2O + hydroxylated-ebastine + NADP+  (endoplasmic reticulum)
   Genes: CYP4F12

150. (R)-limonene 6-monooxygenase (limonene), EC 1.14.14.53
   H+ + limonene + NADPH + O2 → (-)-trans-carveol + H2O + NADP+  (cytosol)
   Genes: CYP2C9 or CYP2C19

151. cytochrome P450 (limonene), EC 1.14.14.-
   H+ + limonene + NADPH + O2 → H2O + NADP+ + perillyl alcohol  (cytosol)
   Genes: CYP2C9 or CYP2C19

152. cytochrome P450 ((+)-alpha-pinene), EC 1.14.14.-
   (+)-alpha-pinene + H+ + NADPH + O2 → alpha-pinene-oxide + H2O + NADP+  (cytosol)
   Genes: CYP2C9 or CYP2C19

153. 4-nitrophenyl phosphate phosphohydrolase, EC 3.1.3.1, 3.1.3.2, 3.1.3.41
   4-nitrophenyl-phosphate + H2O → Pi + PNP  (extracellular)
   Genes: ACP3 or ACP5 or ACP2 or ACP4 or PXYLP1 or ALPL or ACP6 or ALPP or ALPG or ALPI
   Evidence: PMID 11797369, 1730777, 388794

Boundary reactions, extracellular, leaves the system: lovastatin-hydroxyacid form; pitavastatin-M13.

Subsystem: Xenobiotics metabolism